Benzoate degradation - Paenarthrobacter sp. R1
KEGG pathway phrz00362
Organism: Paenarthrobacter sp. R1 (Prokaryotes > Bacteria > Actinomycetota > Paenarthrobacter)
The steps and any description are KEGG's general ones. This genome's genes are matched to them by orthology.
Only part of this genome's gene assignments is listed here.
Class: Metabolism > Xenobiotics biodegradation and metabolism

Reactions:
* 2-Oxo-2,3-dihydrofuran-5-acetate => 3-Oxoadipate. 2-Oxo-2,3-dihydrofuran-5-acetate + H2O <=> 3-Oxoadipate (R02991, EC 3.1.1.24). Catalysed by 3-oxoadipate enol-lactonase: QN084_09680.
* Cyclohexane-1-carboxylate => trans-4-Hydroxycyclohexanecarboxylate. Cyclohexane-1-carboxylate + 2 Reduced ferredoxin + Oxygen + 2 H+ <=> trans-4-Hydroxycyclohexanecarboxylate + 2 Oxidized ferredoxin + H2O (R13327, EC 1.14.15.40). Catalysed by 3-phenylpropionate/trans-cinnamate dioxygenase ferredoxin reductase component: QN084_03450, QN084_10145.
* Catechol => 2-Hydroxymuconate semialdehyde. Catechol + Oxygen <=> 2-Hydroxymuconate semialdehyde (R00816, EC 1.13.11.2). Catalysed by catechol 2,3-dioxygenase: QN084_01435.
* 3-Oxoadipate => 3-Oxoadipyl-CoA. Succinyl-CoA + 3-Oxoadipate <=> Succinate + 3-Oxoadipyl-CoA (R02990, EC 2.8.3.6). Catalysed by 3-oxoadipate CoA-transferase, alpha subunit: QN084_09665; 3-oxoadipate CoA-transferase, beta subunit: QN084_09660.
* 3-Oxoadipyl-CoA => Succinyl-CoA + Acetyl-CoA. Succinyl-CoA + Acetyl-CoA <=> CoA + 3-Oxoadipyl-CoA (R00829, EC 2.3.1.16). Catalysed by acetyl-CoA acyltransferase: QN084_20100.
* 3,4-Dihydroxybenzoate => 3-Carboxy-cis,cis-muconate. 3,4-Dihydroxybenzoate + Oxygen <=> 3-Carboxy-cis,cis-muconate (R01631, EC 1.13.11.3). Catalysed by protocatechuate 3,4-dioxygenase, alpha subunit: pcaG (QN084_09690); protocatechuate 3,4-dioxygenase, beta subunit: pcaH (QN084_09695).
* 3-Carboxy-cis,cis-muconate => 2-Carboxy-2,5-dihydro-5-oxofuran-2-acetate. 2-Carboxy-2,5-dihydro-5-oxofuran-2-acetate <=> 3-Carboxy-cis,cis-muconate (R03307, EC 5.5.1.2). Catalysed by 3-carboxy-cis,cis-muconate cycloisomerase: QN084_09685.
* 2-Carboxy-2,5-dihydro-5-oxofuran-2-acetate <=> 2-Oxo-2,3-dihydrofuran-5-acetate. 2-Carboxy-2,5-dihydro-5-oxofuran-2-acetate <=> 2-Oxo-2,3-dihydrofuran-5-acetate + CO2 (R03470, EC 4.1.1.44). Catalysed by 4-carboxymuconolactone decarboxylase: pcaC (QN084_09675), QN084_11450.
* Parapyruvate => Pyruvate. Parapyruvate <=> 2 Pyruvate (R00008, EC 4.1.3.17). Catalysed by 4-hydroxy-4-methyl-2-oxoglutarate aldolase: QN084_09210, QN084_10135, QN084_14885.
* 4-Hydroxybenzoate <=> 3,4-Dihydroxybenzoate. 4-Hydroxybenzoate + Oxygen + NADPH + H+ <=> 3,4-Dihydroxybenzoate + NADP+ + H2O (R01298, EC 1.14.13.2). Catalysed by p-hydroxybenzoate 3-monooxygenase: QN084_09380.
* 3-Oxopimeloyl-CoA => Glutaryl-CoA. 3-Oxopimeloyl-CoA + CoA <=> Glutaryl-CoA + Acetyl-CoA (R05586, EC 2.3.1.16). Catalysed by acetyl-CoA acyltransferase: QN084_20100.
* Glutaryl-CoA => Crotonoyl-CoA. Glutaryl-CoA + Electron-transferring flavoprotein <=> Crotonoyl-CoA + Reduced electron-transferring flavoprotein + CO2 (R02488, EC 1.3.8.6). Catalysed by glutaryl-CoA dehydrogenase: QN084_13755, QN084_14100, QN084_14965, QN084_18755.
* Crotonoyl-CoA => (S)-3-Hydroxybutanoyl-CoA. (S)-3-Hydroxybutanoyl-CoA <=> Crotonoyl-CoA + H2O (R03026, EC 4.2.1.17). Catalysed by enoyl-CoA hydratase: QN084_14070.
* (S)-3-Hydroxybutanoyl-CoA => Acetoacetyl-CoA. (S)-3-Hydroxybutanoyl-CoA + NADP+ <=> Acetoacetyl-CoA + NADPH + H+ (R01976, EC 1.1.1.157). Catalysed by 3-hydroxybutyryl-CoA dehydrogenase: QN084_05665, QN084_17080.
* Acetoacetyl-CoA => Acetyl-CoA. 2 Acetyl-CoA <=> CoA + Acetoacetyl-CoA (R00238, EC 2.3.1.16, 2.3.1.9). Catalysed by acetyl-CoA C-acetyltransferase: QN084_04685, QN084_13925, QN084_17800, QN084_21975, QN084_22115; acetyl-CoA acyltransferase: QN084_20100.
* (1E)-4-Oxobut-1-ene-1,2,4-tricarboxylate => 4-Carboxy-4-hydroxy-2-oxoadipate. 4-Carboxy-4-hydroxy-2-oxoadipate <=> (1E)-4-Oxobut-1-ene-1,2,4-tricarboxylate + H2O (R04478, EC 4.2.1.83). Catalysed by 4-oxalmesaconate hydratase: QN084_10140.
* 4-Carboxy-4-hydroxy-2-oxoadipate <=> Oxaloacetate + Pyruvate (R00350, EC 4.1.3.17). Catalysed by 4-hydroxy-4-methyl-2-oxoglutarate aldolase: QN084_09210, QN084_10135, QN084_14885.
* 3-Sulfocatechol => 2-Hydroxymuconate. 3-Sulfocatechol + Oxygen + H2O <=> 2-Hydroxymuconate + Sulfite (R07795, EC 1.13.11.2). Catalysed by catechol 2,3-dioxygenase: QN084_01435.
